AGORA2 Escherichia coli 96 0939: Transport, periplasmatic (part 3 of 6)
Organism: Escherichia coli 96 0939
1140 reactions.

373. cerivastatin-M1-glucuronide diffusion extracellular to periplasm (CVM1GLUCtex)
   cerivastatin-M1-glucuronide [extracellular space] <-> cerivastatin-M1-glucuronide [periplasm]

374. Glucuronate transport in via proton symport cerivastatin-M1-glucuronide, periplasmatic (CVM1GLUCt2pp)
   cerivastatin-M1-glucuronide [periplasm] + H+ [periplasm] -> cerivastatin-M1-glucuronide [cytosol] + H+ [cytosol]

375. cerivastatin-M23-glucuronide diffusion extracellular to periplasm (CVM23GLUCtex)
   cerivastatin-M23-glucuronide [extracellular space] <-> cerivastatin-M23-glucuronide [periplasm]

376. Glucuronate transport in via proton symport cerivastatin-M23-glucuronide, periplasmatic (CVM23GLUCt2pp)
   cerivastatin-M23-glucuronide [periplasm] + H+ [periplasm] -> cerivastatin-M23-glucuronide [cytosol] + H+ [cytosol]

377. Cyanate diffusion extracellular to periplasm (CYNTtex)
   Cyanate [extracellular space] <-> Cyanate [periplasm]

378. Cyanate transport via proton symport, periplasmatic (CYNTt2pp)
   Cyanate [periplasm] + H+ [periplasm] -> Cyanate [cytosol] + H+ [cytosol]

379. Cytidine diffusion extracellular to periplasm (CYTDtex)
   Cytidine [extracellular space] <-> Cytidine [periplasm]

380. cytidine transport in via proton symport, periplasmatic (CYTDt2pp)
   Cytidine [periplasm] + H+ [periplasm] -> Cytidine [cytosol] + H+ [cytosol]

381. Cytidine Transport in via Sodium Symport, periplasmatic (CYTDt4pp)
   Cytidine [periplasm] + Sodium [periplasm] -> Cytidine [cytosol] + Sodium [cytosol]

382. Clonazepam diffusion extracellular to periplasm (CZPtex)
   Clonazepam [extracellular space] <-> Clonazepam [periplasm]

383. Deaminated Amiodarone Glucuronide (M14) diffusion extracellular to periplasm (DAA_GLCtex)
   Deaminated Amiodarone Glucuronide (M14) [extracellular space] <-> Deaminated Amiodarone Glucuronide (M14) [periplasm]

384. Glucuronate transport in via proton symport Deaminated Amiodarone Glucuronide (M14), periplasmatic (DAA_GLCt2pp)
   Deaminated Amiodarone Glucuronide (M14) [periplasm] + H+ [periplasm] -> Deaminated Amiodarone Glucuronide (M14) [cytosol] + H+ [cytosol]

385. beta-glucuronidase reaction product export Deaminated Amiodarone (M5), periplasmatic (DAAtepp)
   Deaminated Amiodarone (M5) [cytosol] -> Deaminated Amiodarone (M5) [periplasm]

386. Deaminated Amiodarone (M5) diffusion extracellular to periplasm (DAAtex)
   Deaminated Amiodarone (M5) [extracellular space] <-> Deaminated Amiodarone (M5) [periplasm]

387. 2-deoxyadenosine diffusion extracellular to periplasm (DAD_2tex)
   2-deoxyadenosine [extracellular space] <-> 2-deoxyadenosine [periplasm]

388. deoxyadenosine transport in via proton symport reversible, periplasmatic (DADNt2rpp)
   2-deoxyadenosine [periplasm] + H+ [periplasm] <-> 2-deoxyadenosine [cytosol] + H+ [cytosol]

389. Diclofenac Acyl Glucuronide diffusion extracellular to periplasm (DCF_GLCtex)
   Diclofenac Acyl Glucuronide [extracellular space] <-> Diclofenac Acyl Glucuronide [periplasm]

390. Glucuronate transport in via proton symport Diclofenac Acyl Glucuronide, periplasmatic (DCF_GLCt2pp)
   Diclofenac Acyl Glucuronide [periplasm] + H+ [periplasm] -> Diclofenac Acyl Glucuronide [cytosol] + H+ [cytosol]

391. beta-glucuronidase reaction product export Diclofenac, periplasmatic (DCFtepp)
   Diclofenac [cytosol] -> Diclofenac [periplasm]

392. Diclofenac diffusion extracellular to periplasm (DCFtex)
   Diclofenac [extracellular space] <-> Diclofenac [periplasm]

393. deoxycholic acid diffusion extracellular to periplasm (DCHACtex)
   deoxycholic acid [extracellular space] <-> deoxycholic acid [periplasm]

394. Deoxycytidine diffusion extracellular to periplasm (DCYTtex)
   Deoxycytidine [extracellular space] <-> Deoxycytidine [periplasm]

395. deoxycytidine transport in via proton symport reversible, periplasmatic (DCYTt2rpp)
   Deoxycytidine [periplasm] + H+ [periplasm] <-> Deoxycytidine [cytosol] + H+ [cytosol]

396. Di-N-Desethylamiodarone Glucuronide Conjugate (DDEA_Glc)  diffusion extracellular to periplasm (DDEA_GLCtex)
   Di-N-Desethylamiodarone Glucuronide Conjugate (DDEA_Glc) [extracellular space] <-> Di-N-Desethylamiodarone Glucuronide Conjugate (DDEA_Glc) [periplasm]

397. Glucuronate transport in via proton symport Di-N-Desethylamiodarone Glucuronide Conjugate (DDEA_Glc), periplasmatic (DDEA_GLCt2pp)
   Di-N-Desethylamiodarone Glucuronide Conjugate (DDEA_Glc) [periplasm] + H+ [periplasm] -> Di-N-Desethylamiodarone Glucuronide Conjugate (DDEA_Glc) [cytosol] + H+ [cytosol]

398. beta-glucuronidase reaction product export Di-N-Desethylamiodarone (DDEA), periplasmatic (DDEAtepp)
   Di-N-Desethylamiodarone (DDEA) [cytosol] -> Di-N-Desethylamiodarone (DDEA) [periplasm]

399. Di-N-Desethylamiodarone (DDEA)  diffusion extracellular to periplasm (DDEAtex)
   Di-N-Desethylamiodarone (DDEA) [extracellular space] <-> Di-N-Desethylamiodarone (DDEA) [periplasm]

400. Desmethylastemozole Glucuronide diffusion extracellular to periplasm (DES_ASTZL_GLCtex)
   Desmethylastemozole Glucuronide [extracellular space] <-> Desmethylastemozole Glucuronide [periplasm]

401. Glucuronate transport in via proton symport Desmethylastemozole Glucuronide, periplasmatic (DES_ASTZL_GLCt2pp)
   Desmethylastemozole Glucuronide [periplasm] + H+ [periplasm] -> Desmethylastemozole Glucuronide [cytosol] + H+ [cytosol]

402. beta-glucuronidase reaction product export Desmethylastemizole, periplasmatic (DES_ASTZLtepp)
   Desmethylastemizole [cytosol] -> Desmethylastemizole [periplasm]

403. Desmethylastemizole diffusion extracellular to periplasm (DES_ASTZLtex)
   Desmethylastemizole [extracellular space] <-> Desmethylastemizole [periplasm]

404. Gemcitabine diffusion extracellular to periplasm (DFDCYTDtex)
   Gemcitabine [extracellular space] <-> Gemcitabine [periplasm]

405. Cytidine Deaminase (Gemcitabine), periplasmatic (DFDCYTDDepp)
   Gemcitabine + H2O + H+ -> 2,2-Difluorodeoxyuridine + Ammonium  (periplasm)

406. 2,2-Difluorodeoxyuridine diffusion extracellular to periplasm (DFDURItex)
   2,2-Difluorodeoxyuridine [extracellular space] <-> 2,2-Difluorodeoxyuridine [periplasm]

407. glycochenodeoxycholate diffusion extracellular to periplasm (DGCHOLtex)
   glycochenodeoxycholate [extracellular space] <-> glycochenodeoxycholate [periplasm]

408. Deoxyguanosine diffusion extracellular to periplasm (DGSNtex)
   Deoxyguanosine [extracellular space] <-> Deoxyguanosine [periplasm]

409. deoxyguanosine transport in via proton symport, periplasmatic (DGSNt2pp)
   Deoxyguanosine [periplasm] + H+ [periplasm] -> Deoxyguanosine [cytosol] + H+ [cytosol]

410. 2,3-dihydroxicinnamic acid diffusion extracellular to periplasm (DHCINNMtex)
   2,3-dihydroxicinnamic acid [extracellular space] <-> 2,3-dihydroxicinnamic acid [periplasm]

411. 2,3-dihydroxicinnamic acid transport in via proton symport reversible, periplasmatic (DHCINNMt2rpp)
   2,3-dihydroxicinnamic acid [periplasm] + H+ [periplasm] <-> 2,3-dihydroxicinnamic acid [cytosol] + H+ [cytosol]

412. 3-(2,3-Dihydroxyphenyl)propanoate diffusion extracellular to periplasm (DHPPPNtex)
   3-(2,3-Dihydroxyphenyl)propanoate [extracellular space] <-> 3-(2,3-Dihydroxyphenyl)propanoate [periplasm]

413. 3-(2,3-Dihydroxyphenyl)propanoate transport in via proton symport reversible, periplasmatic (DHPPPNt2rpp)
   3-(2,3-Dihydroxyphenyl)propanoate [periplasm] + H+ [periplasm] <-> 3-(2,3-Dihydroxyphenyl)propanoate [cytosol] + H+ [cytosol]

414. Digoxin 16-Glucuronide diffusion extracellular to periplasm (DIGOXIN_GLCtex)
   Digoxin 16-Glucuronide [extracellular space] <-> Digoxin 16-Glucuronide [periplasm]

415. Glucuronate transport in via proton symport Digoxin 16-Glucuronide, periplasmatic (DIGOXIN_GLCt2pp)
   Digoxin 16-Glucuronide [periplasm] + H+ [periplasm] -> Digoxin 16-Glucuronide [cytosol] + H+ [cytosol]

416. beta-glucuronidase reaction product export Digoxin, periplasmatic (DIGOXINtepp)
   Digoxin [cytosol] -> Digoxin [periplasm]

417. Digoxin diffusion extracellular to periplasm (DIGOXINtex)
   Digoxin [extracellular space] <-> Digoxin [periplasm]

418. Deoxyinosine diffusion extracellular to periplasm (DINtex)
   Deoxyinosine [extracellular space] <-> Deoxyinosine [periplasm]

419. deoxyinosine transport in via proton symport, periplasmatic (DINSt2pp)
   Deoxyinosine [periplasm] + H+ [periplasm] -> Deoxyinosine [cytosol] + H+ [cytosol]

420. Deleobuvir Glucuronide diffusion extracellular to periplasm (DLB_GLCtex)
   Deleobuvir Glucuronide [extracellular space] <-> Deleobuvir Glucuronide [periplasm]

421. Glucuronate transport in via proton symport Deleobuvir Glucuronide, periplasmatic (DLB_GLCt2pp)
   Deleobuvir Glucuronide [periplasm] + H+ [periplasm] -> Deleobuvir Glucuronide [cytosol] + H+ [cytosol]

422. beta-glucuronidase reaction product export Deleobuvir, periplasmatic (DLBtepp)
   Deleobuvir [cytosol] -> Deleobuvir [periplasm]

423. Deleobuvir diffusion extracellular to periplasm (DLBtex)
   Deleobuvir [extracellular space] <-> Deleobuvir [periplasm]

424. Dimethylamine diffusion extracellular to periplasm (DMAtex)
   Dimethylamine [extracellular space] <-> Dimethylamine [periplasm]

425. Dimethylamine transport via proton symport, reversible, periplasmatic (DMAt2rpp)
   Dimethylamine [periplasm] + H+ [periplasm] <-> Dimethylamine [cytosol] + H+ [cytosol]

426. Dimethyl sulfoxide diffusion extracellular to periplasm (DMSOtex)
   Dimethyl sulfoxide [extracellular space] <-> Dimethyl sulfoxide [periplasm]

427. Dimethyl sulfide diffusion extracellular to periplasm (DMStex)
   Dimethyl sulfide [extracellular space] <-> Dimethyl sulfide [periplasm]

428. beta-glucuronidase reaction product export 5-O-Desmethyl Donepezil, periplasmatic (DNPZ_5DEStepp)
   5-O-Desmethyl Donepezil [cytosol] -> 5-O-Desmethyl Donepezil [periplasm]

429. 5-O-Desmethyl Donepezil diffusion extracellular to periplasm (DNPZ_5DEStex)
   5-O-Desmethyl Donepezil [extracellular space] <-> 5-O-Desmethyl Donepezil [periplasm]

430. beta-glucuronidase reaction product export 6-O-Desmethyldonepezil, periplasmatic (DNPZ_6DEStepp)
   6-O-Desmethyldonepezil [cytosol] -> 6-O-Desmethyldonepezil [periplasm]

431. 6-O-Desmethyldonepezil diffusion extracellular to periplasm (DNPZ_6DEStex)
   6-O-Desmethyldonepezil [extracellular space] <-> 6-O-Desmethyldonepezil [periplasm]

432. Donepezil Metabolite M11 diffusion extracellular to periplasm (DNPZ_M11tex)
   Donepezil Metabolite M11 [extracellular space] <-> Donepezil Metabolite M11 [periplasm]

433. Glucuronate transport in via proton symport Donepezil Metabolite M11, periplasmatic (DNPZ_M11t2pp)
   Donepezil Metabolite M11 [periplasm] + H+ [periplasm] -> Donepezil Metabolite M11 [cytosol] + H+ [cytosol]

434. Donepezil Metabolite M12 diffusion extracellular to periplasm (DNPZ_M12tex)
   Donepezil Metabolite M12 [extracellular space] <-> Donepezil Metabolite M12 [periplasm]

435. Glucuronate transport in via proton symport Donepezil Metabolite M12, periplasmatic (DNPZ_M12t2pp)
   Donepezil Metabolite M12 [periplasm] + H+ [periplasm] -> Donepezil Metabolite M12 [cytosol] + H+ [cytosol]

436. Donepezil Metabolite M13 diffusion extracellular to periplasm (DNPZ_M13tex)
   Donepezil Metabolite M13 [extracellular space] <-> Donepezil Metabolite M13 [periplasm]

437. Glucuronate transport in via proton symport Donepezil Metabolite M13, periplasmatic (DNPZ_M13t2pp)
   Donepezil Metabolite M13 [periplasm] + H+ [periplasm] -> Donepezil Metabolite M13 [cytosol] + H+ [cytosol]

438. Donepezil Metabolite M14 diffusion extracellular to periplasm (DNPZ_M14tex)
   Donepezil Metabolite M14 [extracellular space] <-> Donepezil Metabolite M14 [periplasm]

439. Glucuronate transport in via proton symport Donepezil Metabolite M14, periplasmatic (DNPZ_M14t2pp)
   Donepezil Metabolite M14 [periplasm] + H+ [periplasm] -> Donepezil Metabolite M14 [cytosol] + H+ [cytosol]

440. beta-glucuronidase reaction product export Donepezil Metabolite M9, periplasmatic (DNPZ_M9tepp)
   Donepezil Metabolite M9 [cytosol] -> Donepezil Metabolite M9 [periplasm]

441. Donepezil Metabolite M9 diffusion extracellular to periplasm (DNPZ_M9tex)
   Donepezil Metabolite M9 [extracellular space] <-> Donepezil Metabolite M9 [periplasm]

442. Etravarine Dihydroxylated Glucuronide diffusion extracellular to periplasm (DOH_ETR_GLCtex)
   Etravarine Dihydroxylated Glucuronide [extracellular space] <-> Etravarine Dihydroxylated Glucuronide [periplasm]

443. Glucuronate transport in via proton symport Etravarine Dihydroxylated Glucuronide, periplasmatic (DOH_ETR_GLCt2pp)
   Etravarine Dihydroxylated Glucuronide [periplasm] + H+ [periplasm] -> Etravarine Dihydroxylated Glucuronide [cytosol] + H+ [cytosol]

444. beta-glucuronidase reaction product export Etravarine Dihydroxylated (M4  M5  M6), periplasmatic (DOH_ETRtepp)
   Etravarine Dihydroxylated (M4, M5, M6) [cytosol] -> Etravarine Dihydroxylated (M4, M5, M6) [periplasm]

445. Etravarine Dihydroxylated (M4, M5, M6) diffusion extracellular to periplasm (DOH_ETRtex)
   Etravarine Dihydroxylated (M4, M5, M6) [extracellular space] <-> Etravarine Dihydroxylated (M4, M5, M6) [periplasm]

446. Dihydroxyvoriconazole Glucuronide diffusion extracellular to periplasm (DOH_VCZ_GLCtex)
   Dihydroxyvoriconazole Glucuronide [extracellular space] <-> Dihydroxyvoriconazole Glucuronide [periplasm]

447. Glucuronate transport in via proton symport Dihydroxyvoriconazole Glucuronide, periplasmatic (DOH_VCZ_GLCt2pp)
   Dihydroxyvoriconazole Glucuronide [periplasm] + H+ [periplasm] -> Dihydroxyvoriconazole Glucuronide [cytosol] + H+ [cytosol]

448. beta-glucuronidase reaction product export Dihydroxyvoriconazole, periplasmatic (DOH_VCZtepp)
   Dihydroxyvoriconazole [cytosol] -> Dihydroxyvoriconazole [periplasm]

449. Dihydroxyvoriconazole diffusion extracellular to periplasm (DOH_VCZtex)
   Dihydroxyvoriconazole [extracellular space] <-> Dihydroxyvoriconazole [periplasm]

450. 2-deoxy-D-ribose diffusion extracellular to periplasm (DRIBtex)
   2-deoxy-D-ribose [extracellular space] <-> 2-deoxy-D-ribose [periplasm]

451. Deoxyribose transport via ABC system, periplasmatic (DRIBabcpp)
   ATP [cytosol] + 2-deoxy-D-ribose [periplasm] + H2O [cytosol] -> ADP [cytosol] + 2-deoxy-D-ribose [cytosol] + H+ [cytosol] + phosphate [cytosol]

452. Deoxyuridine diffusion extracellular to periplasm (DURItex)
   Deoxyuridine [extracellular space] <-> Deoxyuridine [periplasm]

453. deoxyuridine transport in via proton symport, periplasmatic (DURIt2pp)
   Deoxyuridine [periplasm] + H+ [periplasm] -> Deoxyuridine [cytosol] + H+ [cytosol]

454. Dextrorphan O-Glucuronide diffusion extracellular to periplasm (DXO_GLCtex)
   Dextrorphan O-Glucuronide [extracellular space] <-> Dextrorphan O-Glucuronide [periplasm]

455. Glucuronate transport in via proton symport Dextrorphan O-Glucuronide, periplasmatic (DXO_GLCt2pp)
   Dextrorphan O-Glucuronide [periplasm] + H+ [periplasm] -> Dextrorphan O-Glucuronide [cytosol] + H+ [cytosol]

456. beta-glucuronidase reaction product export Dextrorphan, periplasmatic (DXOtepp)
   Dextrorphan [cytosol] -> Dextrorphan [periplasm]

457. Dextrorphan diffusion extracellular to periplasm (DXOtex)
   Dextrorphan [extracellular space] <-> Dextrorphan [periplasm]

458. Efavirenz Glucuronide diffusion extracellular to periplasm (EFV_GLCtex)
   Efavirenz Glucuronide [extracellular space] <-> Efavirenz Glucuronide [periplasm]

459. Glucuronate transport in via proton symport Efavirenz Glucuronide, periplasmatic (EFV_GLCt2pp)
   Efavirenz Glucuronide [periplasm] + H+ [periplasm] -> Efavirenz Glucuronide [cytosol] + H+ [cytosol]

460. beta-glucuronidase reaction product export Efavirenz, periplasmatic (EFVtepp)
   Efavirenz [cytosol] -> Efavirenz [periplasm]

461. Efavirenz diffusion extracellular to periplasm (EFVtex)
   Efavirenz [extracellular space] <-> Efavirenz [periplasm]

462. Eltrombopag Glucuronide (M2) diffusion extracellular to periplasm (ELTR_GLCtex)
   Eltrombopag Glucuronide (M2) [extracellular space] <-> Eltrombopag Glucuronide (M2) [periplasm]

463. Glucuronate transport in via proton symport Eltrombopag Glucuronide (M2), periplasmatic (ELTR_GLCt2pp)
   Eltrombopag Glucuronide (M2) [periplasm] + H+ [periplasm] -> Eltrombopag Glucuronide (M2) [cytosol] + H+ [cytosol]

464. Eltrombopag M3 (Glucuronide Conjugate) diffusion extracellular to periplasm (ELTR_M3tex)
   Eltrombopag M3 (Glucuronide Conjugate) [extracellular space] <-> Eltrombopag M3 (Glucuronide Conjugate) [periplasm]

465. Glucuronate transport in via proton symport Eltrombopag M3 (Glucuronide Conjugate), periplasmatic (ELTR_M3t2pp)
   Eltrombopag M3 (Glucuronide Conjugate) [periplasm] + H+ [periplasm] -> Eltrombopag M3 (Glucuronide Conjugate) [cytosol] + H+ [cytosol]

466. Eltrombopag M4 (Glucuronide Conjugate) diffusion extracellular to periplasm (ELTR_M4tex)
   Eltrombopag M4 (Glucuronide Conjugate) [extracellular space] <-> Eltrombopag M4 (Glucuronide Conjugate) [periplasm]

467. Glucuronate transport in via proton symport Eltrombopag M4 (Glucuronide Conjugate), periplasmatic (ELTR_M4t2pp)
   Eltrombopag M4 (Glucuronide Conjugate) [periplasm] + H+ [periplasm] -> Eltrombopag M4 (Glucuronide Conjugate) [cytosol] + H+ [cytosol]

468. beta-glucuronidase reaction product export Eltrombopag, periplasmatic (ELTRtepp)
   Eltrombopag [cytosol] -> Eltrombopag [periplasm]

469. Eltrombopag diffusion extracellular to periplasm (ELTRtex)
   Eltrombopag [extracellular space] <-> Eltrombopag [periplasm]

470. 17beta-estradiol 3-glucosiduronic acid diffusion extracellular to periplasm (ESTRADIOLGLCtex)
   17beta-estradiol 3-glucosiduronic acid [extracellular space] <-> 17beta-estradiol 3-glucosiduronic acid [periplasm]

471. Glucuronate transport in via proton symport estradiol-17-glucuronide, periplasmatic (ESTRADIOLGLCt2ipp)
   17beta-estradiol 3-glucosiduronic acid [periplasm] + H+ [periplasm] -> 17beta-estradiol 3-glucosiduronic acid [cytosol] + H+ [cytosol]

472. beta-glucuronidase reaction product export estradiol, periplasmatic (ESTRADIOLtepp)
   Estradiol c [cytosol] -> Estradiol c [periplasm]

473. estradiol diffusion extracellular to periplasm (ESTRADIOLtex)
   Estradiol c [extracellular space] <-> Estradiol c [periplasm]

474. 16-Glucuronide-estriol diffusion extracellular to periplasm (ESTRIOLGLCtex)
   16-Glucuronide-estriol [extracellular space] <-> 16-Glucuronide-estriol [periplasm]

475. Glucuronate transport in via proton symport estriol-16-glucuronide, periplasmatic (ESTRIOLGLCt2pp)
   16-Glucuronide-estriol [periplasm] + H+ [periplasm] -> 16-Glucuronide-estriol [cytosol] + H+ [cytosol]

476. beta-glucuronidase reaction product export estriol, periplasmatic (ESTRIOLtepp)
   Estriol c [cytosol] -> Estriol c [periplasm]

477. estriol diffusion extracellular to periplasm (ESTRIOLtex)
   Estriol c [extracellular space] <-> Estriol c [periplasm]

478. estrone 3-glucosiduronic acid diffusion extracellular to periplasm (ESTRONEGLCtex)
   estrone 3-glucosiduronic acid [extracellular space] <-> estrone 3-glucosiduronic acid [periplasm]

479. Glucuronate transport in via proton symport Estrone-3-glucuronide, periplasmatic (ESTRONEGLCt2pp)
   estrone 3-glucosiduronic acid [periplasm] + H+ [periplasm] -> estrone 3-glucosiduronic acid [cytosol] + H+ [cytosol]

480. estrone diffusion extracellular to periplasm (ESTRONEtex)
   Estrone cytosol [extracellular space] <-> Estrone cytosol [periplasm]

481. beta-glucuronidase reaction product export estrone, periplasmatic (ESTRONEtpp)
   Estrone cytosol [cytosol] -> Estrone cytosol [periplasm]

482. etha[c] diffusion extracellular to periplasm (ETHAtex)
   Ethanolamine [extracellular space] <-> Ethanolamine [periplasm]

483. Ethanolamine transport in via proton symport, periplasmatic (ETHAt2pp)
   Ethanolamine [periplasm] + H+ [periplasm] -> Ethanolamine [cytosol] + H+ [cytosol]

484. ethanesulfonate diffusion extracellular to periplasm (ETHSO3tex)
   ethanesulfonate [extracellular space] <-> ethanesulfonate [periplasm]

485. ethanesulfonate transport via ABC system, periplasmatic (ETHSO3abcpp)
   ATP [cytosol] + ethanesulfonate [periplasm] + H2O [cytosol] -> ADP [cytosol] + ethanesulfonate [cytosol] + H+ [cytosol] + phosphate [cytosol]

486. ethanol diffusion extracellular to periplasm (ETOHtex)
   Ethanol [extracellular space] <-> Ethanol [periplasm]

487. ethanol reversible transport via proton symport, periplasmatic (ETOHt2rpp)
   Ethanol [periplasm] + H+ [periplasm] <-> Ethanol [cytosol] + H+ [cytosol]

488. Ezetimibe Glucuronide diffusion extracellular to periplasm (EZTMB_GLCtex)
   Ezetimibe Glucuronide [extracellular space] <-> Ezetimibe Glucuronide [periplasm]

489. Glucuronate transport in via proton symport Ezetimibe Glucuronide, periplasmatic (EZTMB_GLCt2pp)
   Ezetimibe Glucuronide [periplasm] + H+ [periplasm] -> Ezetimibe Glucuronide [cytosol] + H+ [cytosol]

490. beta-glucuronidase reaction product export Ezetimibe, periplasmatic (EZTMBtepp)
   Ezetimibe [cytosol] -> Ezetimibe [periplasm]

491. Ezetimibe diffusion extracellular to periplasm (EZTMBtex)
   Ezetimibe [extracellular space] <-> Ezetimibe [periplasm]

492. formaldehyde diffusion extracellular to periplasm (FALDtex)
   formaldehyde [extracellular space] <-> formaldehyde [periplasm]

493. Free Diffusion, periplasmatic (r1421pp)
   formaldehyde [periplasm] <-> formaldehyde [cytosol]

494. 5-Fluorocytosine diffusion extracellular to periplasm (FCSNtex)
   5-Fluorocytosine [extracellular space] <-> 5-Fluorocytosine [periplasm]

495. 5-fluorocytosine transport via Faciliated Diffusion, periplasmatic (FCSNtpp)
   5-Fluorocytosine [periplasm] <-> 5-Fluorocytosine [cytosol]

496. Fe2+ diffusion extracellular to periplasm (FE2tex)
   Fe2+ [extracellular space] <-> Fe2+ [periplasm]

497. iron (II) transport via ABC system, periplasmatic (FE2abcpp)
   ATP [cytosol] + Fe2+ [periplasm] + H2O [cytosol] -> ADP [cytosol] + Fe2+ [cytosol] + H+ [cytosol] + phosphate [cytosol]

498. Fe3+ diffusion extracellular to periplasm (FE3tex)
   Fe3+ [extracellular space] <-> Fe3+ [periplasm]

499. iron (III) transport via ABC system, periplasmatic (FE3abcpp), EC 3.6.3.30
   ATP [cytosol] + Fe3+ [periplasm] + H2O [cytosol] -> ADP [cytosol] + Fe3+ [cytosol] + H+ [cytosol] + phosphate [cytosol]

500. iron III transport, periplasmatic (FE3t4pp)
   Fe3+ [periplasm] -> Fe3+ [cytosol]

501. Ferrichrome diffusion extracellular to periplasm (FECRMtex)
   Ferrichrome [extracellular space] <-> Ferrichrome [periplasm]

502. Ferrichrome transport via ABC module, periplasmatic (FECRMabcpp), EC 3.6.3.34
   ATP [cytosol] + Ferrichrome [periplasm] + H2O [cytosol] -> ADP [cytosol] + Ferrichrome [cytosol] + H+ [cytosol] + phosphate [cytosol]

503. Folate secretion, periplasmatic (FOLtepp)
   Folate [cytosol] -> Folate [periplasm]

504. Folate diffusion extracellular to periplasm (FOLtex)
   Folate [extracellular space] <-> Folate [periplasm]

505. Formate diffusion extracellular to periplasm (FORtex)
   Formate [extracellular space] <-> Formate [periplasm]

506. formate transport in via proton symport, periplasmatic (FORt2rpp)
   Formate [periplasm] + H+ [periplasm] <-> Formate [cytosol] + H+ [cytosol]

507. D-Fructuronate diffusion extracellular to periplasm (FRUURtex)
   D-Fructuronate [extracellular space] <-> D-Fructuronate [periplasm]

508. D-fructuronate transport via proton symport, reversible, periplasmatic (FRUURt2rpp)
   D-Fructuronate [periplasm] + H+ [periplasm] <-> D-Fructuronate [cytosol] + H+ [cytosol]

509. D-Fructose diffusion extracellular to periplasm (FRUtex)
   D-Fructose [extracellular space] <-> D-Fructose [periplasm]

510. D-fructose transport via PEP:Pyr PTS, periplasmatic (FRUptspp)
   D-Fructose [periplasm] + Phosphoenolpyruvate [cytosol] -> D-Fructose 1-phosphate [cytosol] + Pyruvate [cytosol]

511. L-Fucose 1-phosphate diffusion extracellular to periplasm (FUC1P_Ltex)
   L-Fucose 1-phosphate [extracellular space] <-> L-Fucose 1-phosphate [periplasm]

512. Fucose 1-phosphate transport via phosphate antiport, periplasmatic (F1PPtpp)
   L-Fucose 1-phosphate [periplasm] + 2 phosphate [cytosol] <-> L-Fucose 1-phosphate [cytosol] + 2 phosphate [periplasm]

513. Fumarate diffusion extracellular to periplasm (FUMtex)
   Fumarate [extracellular space] <-> Fumarate [periplasm]

514. Fumarate transport via proton symport (2 H), periplasmatic (FUMt2_2pp)
   Fumarate [periplasm] + 2 H+ [periplasm] -> Fumarate [cytosol] + 2 H+ [cytosol]

515. Fumarate transport via diffusion, periplasmatic (FUMtpp)
   Fumarate [cytosol] <-> Fumarate [periplasm]

516. fumarate irreversible transport via symport, periplasmatic (FUMt2pp)
   Fumarate [periplasm] + H+ [periplasm] -> Fumarate [cytosol] + H+ [cytosol]

517. fluvstatin-glucuronide diffusion extracellular to periplasm (FVSGLUCtex)
   fluvstatin-glucuronide [extracellular space] <-> fluvstatin-glucuronide [periplasm]

518. Glucuronate transport in via proton symport fluvstatin-glucuronide, periplasmatic (FVSGLUCt2pp)
   fluvstatin-glucuronide [periplasm] + H+ [periplasm] -> fluvstatin-glucuronide [cytosol] + H+ [cytosol]

519. des-isopropyl-dihydro-fluvastatin-tetranor-glucuronide diffusion extracellular to periplasm (FVSTETGLUtex)
   des-isopropyl-dihydro-fluvastatin-tetranor-glucuronide [extracellular space] <-> des-isopropyl-dihydro-fluvastatin-tetranor-glucuronide [periplasm]

520. Glucuronate transport in via proton symport des-isopropyl-dihydro-fluvastatin-tetranor-glucuronide, periplasmatic (FVSTETGLUt2pp)
   des-isopropyl-dihydro-fluvastatin-tetranor-glucuronide [periplasm] + H+ [periplasm] -> des-isopropyl-dihydro-fluvastatin-tetranor-glucuronide [cytosol] + H+ [cytosol]

521. beta-glucuronidase reaction product export des-isopropyl-dihydro-fluvastatin-tetranor, periplasmatic (FVSTETtepp)
   des-isopropyl-dihydro-fluvastatin-tetranor [cytosol] -> des-isopropyl-dihydro-fluvastatin-tetranor [periplasm]

522. des-isopropyl-dihydro-fluvastatin-tetranor diffusion extracellular to periplasm (FVSTETtex)
   des-isopropyl-dihydro-fluvastatin-tetranor [extracellular space] <-> des-isopropyl-dihydro-fluvastatin-tetranor [periplasm]

523. beta-glucuronidase reaction product export fluvastatin, periplasmatic (FVStepp)
   fluvastatin [cytosol] -> fluvastatin [periplasm]

524. fluvastatin diffusion extracellular to periplasm (FVStex)
   fluvastatin [extracellular space] <-> fluvastatin [periplasm]

525. D-Glucose 6-phosphate diffusion extracellular to periplasm (G6Ptex)
   D-Glucose 6-phosphate [extracellular space] <-> D-Glucose 6-phosphate [periplasm]

526. Glucose-6-phosphate transport via phosphate antiport, periplasmatic (G6Pt6_2pp)
   D-Glucose 6-phosphate [periplasm] + 2 phosphate [cytosol] -> D-Glucose 6-phosphate [cytosol] + 2 phosphate [periplasm]

527. D-Galactonate diffusion extracellular to periplasm (GALCTN_Dtex)
   D-Galactonate [extracellular space] <-> D-Galactonate [periplasm]

528. D-galactonate transport via proton symport, reversible, periplasmatic (GALCTNt2rpp)
   D-Galactonate [periplasm] + H+ [periplasm] <-> D-Galactonate [cytosol] + H+ [cytosol]

529. D-Galactarate diffusion extracellular to periplasm (GALCT_Dtex)
   D-Galactarate [extracellular space] <-> D-Galactarate [periplasm]

530. galactarate transport in via proton symport, periplasmatic (GALACtpp)
   D-Galactarate [periplasm] + H+ [periplasm] <-> D-Galactarate [cytosol] + H+ [cytosol]

531. galactitol diffusion extracellular to periplasm (GALTtex)
   galactitol [extracellular space] <-> galactitol [periplasm]

532. Galactitol transport via PEP:Pyr PTS, periplasmatic (GALTptspp)
   galactitol [periplasm] + Phosphoenolpyruvate [cytosol] -> Galactitol 1-phosphate [cytosol] + Pyruvate [cytosol]

533. galacturonate transport in via proton symport, periplasmatic (GALURt2rpp)
   D-Galacturonate [cytosol] + H+ [cytosol] <-> D-Galacturonate [periplasm] + H+ [periplasm]

534. D-Galacturonate diffusion extracellular to periplasm (GALURtex)
   D-Galacturonate [extracellular space] <-> D-Galacturonate [periplasm]

535. D-Galactose diffusion extracellular to periplasm (GALtex)
   D-Galactose [extracellular space] <-> D-Galactose [periplasm]

536. D-galactose transport via ABC system, periplasmatic (GALabcpp), EC 3.6.3.17
   ATP [cytosol] + D-Galactose [periplasm] + H2O [cytosol] -> ADP [cytosol] + D-Galactose [cytosol] + H+ [cytosol] + phosphate [cytosol]

537. Galactose Transport (Uniport), periplasmatic (GALt1rpp)
   D-Galactose [periplasm] <-> D-Galactose [cytosol]

538. D-Galactose Transport via Proton Symport, periplasmatic (GALt2_2ipp)
   D-Galactose [periplasm] + 2 H+ [periplasm] -> D-Galactose [cytosol] + 2 H+ [cytosol]

539. D-Glucosamine diffusion extracellular to periplasm (GAMtex)
   D-Glucosamine [extracellular space] <-> D-Glucosamine [periplasm]

540. D-glucosamine transport via PEP:Pyr PTS, periplasmatic (GAMptspp)
   D-Glucosamine [periplasm] + Phosphoenolpyruvate [cytosol] -> D-Glucosamine 6-phosphate [cytosol] + Pyruvate [cytosol]

541. gamma-butyrobetaine transport, periplasmatic (GBBTNtpp)
   gamma-butyrobetaine [cytosol] -> gamma-butyrobetaine [periplasm]

542. Glycocholate diffusion extracellular to periplasm (GCHOLAtex)
   glycocholate [extracellular space] <-> glycocholate [periplasm]

543. glucuronide-conjugate of 3-methoxy-acetaminophen diffusion extracellular to periplasm (GLC3MEACPtex)
   glucuronide-conjugate of 3-methoxy-acetaminophen [extracellular space] <-> glucuronide-conjugate of 3-methoxy-acetaminophen [periplasm]

544. Glucuronate transport in via proton symport glucuronide-conjugate of 3-methoxy-acetaminophen, periplasmatic (GLC3MEACPt2pp)
   glucuronide-conjugate of 3-methoxy-acetaminophen [periplasm] + H+ [periplasm] -> glucuronide-conjugate of 3-methoxy-acetaminophen [cytosol] + H+ [cytosol]

545. D-gluconate diffusion extracellular to periplasm (GLCNtex)
   D-gluconate [extracellular space] <-> D-gluconate [periplasm]

546. D-gluconate transport via proton symport, reversible, periplasmatic (GLCNt2rpp)
   D-gluconate [periplasm] + H+ [periplasm] <-> D-gluconate [cytosol] + H+ [cytosol]

547. D-glucarate(2-) diffusion extracellular to periplasm (GLCRtex)
   D-glucarate(2-) [extracellular space] <-> D-glucarate(2-) [periplasm]

548. glucarate transport in via proton symport, periplasmatic (GLCRt2pp)
   D-glucarate(2-) [periplasm] + H+ [periplasm] <-> D-glucarate(2-) [cytosol] + H+ [cytosol]

549. D-glucuronate diffusion extracellular to periplasm (GLCURtex)
   D-glucuronate [extracellular space] <-> D-glucuronate [periplasm]

550. glucuronate transport in via proton symport, periplasmatic (GLCURt2rpp)
   D-glucuronate [periplasm] + H+ [periplasm] <-> D-glucuronate [cytosol] + H+ [cytosol]

551. D-glucose diffusion extracellular to periplasm (GLC_Dtex)
   D-glucose [extracellular space] <-> D-glucose [periplasm]

552. D-glucose transport via ABC system, periplasmatic (GLCabcpp), EC 3.6.3.17
   ATP [cytosol] + D-glucose [periplasm] + H2O [cytosol] -> ADP [cytosol] + D-glucose [cytosol] + H+ [cytosol] + phosphate [cytosol]

553. D-glucose transport via PEP:Pyr PTS, periplasmatic (GLCptspp)
   D-glucose [periplasm] + Phosphoenolpyruvate [cytosol] -> D-Glucose 6-phosphate [cytosol] + Pyruvate [cytosol]

554. L-glutamine diffusion extracellular to periplasm (GLN_Ltex)
   L-glutamine [extracellular space] <-> L-glutamine [periplasm]

555. L-glutamine transport via ABC system, periplasmatic (GLNabcpp), EC 3.6.3.21
   ATP [cytosol] + L-glutamine [periplasm] + H2O [cytosol] -> ADP [cytosol] + L-glutamine [cytosol] + H+ [cytosol] + phosphate [cytosol]

556. L-glutamine reversible transport via proton symport, periplasmatic (GLNt2rpp)
   L-glutamine [periplasm] + H+ [periplasm] <-> L-glutamine [cytosol] + H+ [cytosol]

557. Galantamine Glucuronide diffusion extracellular to periplasm (GLTMN_GLCtex)
   Galantamine Glucuronide [extracellular space] <-> Galantamine Glucuronide [periplasm]

558. Glucuronate transport in via proton symport Galantamine Glucuronide, periplasmatic (GLTMN_GLCt2pp)
   Galantamine Glucuronide [periplasm] + H+ [periplasm] -> Galantamine Glucuronide [cytosol] + H+ [cytosol]

559. beta-glucuronidase reaction product export Galantamine, periplasmatic (GLTMNtepp)
   Galantamine [cytosol] -> Galantamine [periplasm]

560. Galantamine diffusion extracellular to periplasm (GLTMNtex)
   Galantamine [extracellular space] <-> Galantamine [periplasm]

561. L-glutamate diffusion extracellular to periplasm (GLU_Ltex)
   L-glutamate [extracellular space] <-> L-glutamate [periplasm]

562. L-glutamate transport via ABC system, periplasmatic (GLUabcpp), EC 3.6.3.21
   ATP [cytosol] + L-glutamate [periplasm] + H2O [cytosol] -> ADP [cytosol] + L-glutamate [cytosol] + H+ [cytosol] + phosphate [cytosol]

563. L-glutamate transport in via proton symport, periplasmatic (GLUt2pp)
   L-glutamate [periplasm] + H+ [periplasm] -> L-glutamate [cytosol] + H+ [cytosol]

564. Major Facilitator (Mfs) Tcdb:2.A.18.6.3, periplasmatic (r1144pp)
   L-glutamate [periplasm] + Sodium [periplasm] -> L-glutamate [cytosol] + Sodium [cytosol]

565. Glycyl-L-asparagine diffusion extracellular to periplasm (GLYASNtex)
   Glycyl-L-asparagine [extracellular space] <-> Glycyl-L-asparagine [periplasm]

566. Glycyl-L-asparagine transport via ABC system, periplasmatic (GLYASNabcpp)
   ATP [cytosol] + Glycyl-L-asparagine [periplasm] + H2O [cytosol] -> ADP [cytosol] + Glycyl-L-asparagine [cytosol] + H+ [cytosol] + phosphate [cytosol]

567. Glycyl-L-aspartate diffusion extracellular to periplasm (GLYASPtex)
   Glycyl-L-aspartate [extracellular space] <-> Glycyl-L-aspartate [periplasm]

568. Glycyl-L-aspartate transport via ABC system, periplasmatic (GLYASPabcpp)
   ATP [cytosol] + Glycyl-L-aspartate [periplasm] + H2O [cytosol] -> ADP [cytosol] + Glycyl-L-aspartate [cytosol] + H+ [cytosol] + phosphate [cytosol]